Pathway: Biosynthesis of amino acids - Thalassomonas viridans
KEGG pathway tvd01230
Organism: Thalassomonas viridans (Prokaryotes > Bacteria > other Gammaproteobacteria > Thalassomonas)
Genes are placed on KEGG's reference pathway by orthology. The organism may not use every step.
Class: Pathway map

[Valine/isoleucine biosynthesis, pyruvate => valine / 2-oxobutanoate => isoleucine (module M00019, complete in this genome)]
(1) Pyruvate => (S)-2-Acetolactate. (S)-2-Acetolactate + CO2 <=> 2 Pyruvate (R00226, EC 2.2.1.6). Catalysed by acetolactate synthase I/II/III large subunit: SG34_000850, SG34_011355, SG34_011535, SG34_018100, SG34_018220; acetolactate synthase I/III small subunit: ilvN (SG34_018225); acetolactate synthase II small subunit: ilvM (SG34_000855).
(2) (S)-2-Acetolactate <=> 3-Hydroxy-3-methyl-2-oxobutanoic acid (R05071, EC 1.1.1.86). Catalysed by ketol-acid reductoisomerase: ilvC (SG34_000835).
(3) 3-Hydroxy-3-methyl-2-oxobutanoic acid => (R)-2,3-Dihydroxy-3-methylbutanoate. (R)-2,3-Dihydroxy-3-methylbutanoate + NADP+ <=> 3-Hydroxy-3-methyl-2-oxobutanoic acid + NADPH + H+ (R04440, EC 1.1.1.86). Catalysed by ketol-acid reductoisomerase: ilvC.
Alternative to steps 2-3: (S)-2-Acetolactate => (R)-2,3-Dihydroxy-3-methylbutanoate. (R)-2,3-Dihydroxy-3-methylbutanoate + NADP+ <=> (S)-2-Acetolactate + NADPH + H+ (R04439, EC 1.1.1.86). Catalysed by ketol-acid reductoisomerase: ilvC.
(4) (R)-2,3-Dihydroxy-3-methylbutanoate => 3-Methyl-2-oxobutanoic acid. (R)-2,3-Dihydroxy-3-methylbutanoate <=> 3-Methyl-2-oxobutanoic acid + H2O (R04441, EC 4.2.1.9). Catalysed by dihydroxy-acid dehydratase: ilvD (SG34_000865).
(5) 3-Methyl-2-oxobutanoic acid <=> L-Valine. L-Valine + 2-Oxoglutarate <=> 3-Methyl-2-oxobutanoic acid + L-Glutamate (R01214, EC 2.6.1.42). Catalysed by branched-chain amino acid aminotransferase: SG34_000860.
(6) New starting compound: 2-Oxobutanoate => (S)-2-Aceto-2-hydroxybutanoate. Pyruvate + 2-Oxobutanoate <=> (S)-2-Aceto-2-hydroxybutanoate + CO2 (R08648, EC 2.2.1.6). Catalysed by acetolactate synthase I/II/III large subunit: SG34_000850, SG34_011355, SG34_011535, SG34_018100, SG34_018220; acetolactate synthase I/III small subunit: ilvN; acetolactate synthase II small subunit: ilvM.
(7) (S)-2-Aceto-2-hydroxybutanoate <=> (R)-3-Hydroxy-3-methyl-2-oxopentanoate (R05069, EC 1.1.1.86). Catalysed by ketol-acid reductoisomerase: ilvC.
(8) (R)-3-Hydroxy-3-methyl-2-oxopentanoate => (R)-2,3-Dihydroxy-3-methylpentanoate. (R)-2,3-Dihydroxy-3-methylpentanoate + NADP+ <=> (R)-3-Hydroxy-3-methyl-2-oxopentanoate + NADPH + H+ (R05068, EC 1.1.1.86). Catalysed by ketol-acid reductoisomerase: ilvC.
(9) (R)-2,3-Dihydroxy-3-methylpentanoate => (S)-3-Methyl-2-oxopentanoic acid. (R)-2,3-Dihydroxy-3-methylpentanoate <=> (S)-3-Methyl-2-oxopentanoic acid + H2O (R05070, EC 4.2.1.9). Catalysed by dihydroxy-acid dehydratase: ilvD.
(10) (S)-3-Methyl-2-oxopentanoic acid <=> L-Isoleucine. L-Isoleucine + 2-Oxoglutarate <=> (S)-3-Methyl-2-oxopentanoic acid + L-Glutamate (R02199, EC 2.6.1.42). Catalysed by branched-chain amino acid aminotransferase: SG34_000860.

[Lysine biosynthesis, succinyl-DAP pathway, aspartate => lysine (module M00016, complete in this genome)]
(1) L-Aspartate => 4-Phospho-L-aspartate. ATP + L-Aspartate <=> ADP + 4-Phospho-L-aspartate (R00480, EC 2.7.2.4). Catalysed by aspartate kinase: lysC (SG34_016085), SG34_024325, SG34_029145; bifunctional aspartokinase / homoserine dehydrogenase 1: thrA (SG34_004685); bifunctional aspartokinase / homoserine dehydrogenase 2: metL (SG34_026180).
(2) 4-Phospho-L-aspartate => L-Aspartate 4-semialdehyde. L-Aspartate 4-semialdehyde + Orthophosphate + NADP+ <=> 4-Phospho-L-aspartate + NADPH + H+ (R02291, EC 1.2.1.11). Catalysed by aspartate-semialdehyde dehydrogenase: SG34_019615.
(3) L-Aspartate 4-semialdehyde => (2S,4S)-4-Hydroxy-2,3,4,5-tetrahydrodipicolinate. L-Aspartate 4-semialdehyde + Pyruvate <=> (2S,4S)-4-Hydroxy-2,3,4,5-tetrahydrodipicolinate + H2O (R10147, EC 4.3.3.7). Catalysed by 4-hydroxy-tetrahydrodipicolinate synthase: dapA (SG34_006775), SG34_010010, SG34_011030, SG34_027245.
(4) (2S,4S)-4-Hydroxy-2,3,4,5-tetrahydrodipicolinate => 2,3,4,5-Tetrahydrodipicolinate. 2,3,4,5-Tetrahydrodipicolinate + NAD+ + H2O <=> (2S,4S)-4-Hydroxy-2,3,4,5-tetrahydrodipicolinate + NADH + H+ (R04198, EC 1.17.1.8). Catalysed by 4-hydroxy-tetrahydrodipicolinate reductase: dapB (SG34_017775). Alternatively: 2,3,4,5-Tetrahydrodipicolinate + NADP+ + H2O <=> (2S,4S)-4-Hydroxy-2,3,4,5-tetrahydrodipicolinate + NADPH + H+ (R04199, EC 1.17.1.8). Catalysed by 4-hydroxy-tetrahydrodipicolinate reductase: dapB.
(5) 2,3,4,5-Tetrahydrodipicolinate => N-Succinyl-2-L-amino-6-oxoheptanedioate. Succinyl-CoA + 2,3,4,5-Tetrahydrodipicolinate + H2O <=> CoA + N-Succinyl-2-L-amino-6-oxoheptanedioate (R04365, EC 2.3.1.117). Catalysed by 2,3,4,5-tetrahydropyridine-2,6-dicarboxylate N-succinyltransferase: dapD (SG34_008520), SG34_027240.
(6) N-Succinyl-2-L-amino-6-oxoheptanedioate => N-Succinyl-LL-2,6-diaminoheptanedioate. N-Succinyl-LL-2,6-diaminoheptanedioate + 2-Oxoglutarate <=> N-Succinyl-2-L-amino-6-oxoheptanedioate + L-Glutamate (R04475, EC 2.6.1.17). Catalysed by acetylornithine/N-succinyldiaminopimelate aminotransferase: SG34_002080.
(7) N-Succinyl-LL-2,6-diaminoheptanedioate => LL-2,6-Diaminoheptanedioate. N-Succinyl-LL-2,6-diaminoheptanedioate + H2O <=> Succinate + LL-2,6-Diaminoheptanedioate (R02734, EC 3.5.1.18). Catalysed by succinyl-diaminopimelate desuccinylase: dapE (SG34_012615).
(8) LL-2,6-Diaminoheptanedioate <=> meso-2,6-Diaminoheptanedioate (R02735, EC 5.1.1.7). Catalysed by diaminopimelate epimerase: dapF (SG34_000660), dapF (SG34_013770).
(9) meso-2,6-Diaminoheptanedioate => L-Lysine. meso-2,6-Diaminoheptanedioate <=> L-Lysine + CO2 (R00451, EC 4.1.1.20). Catalysed by diaminopimelate decarboxylase: lysA (SG34_000655), SG34_027235, SG34_030445.

[Methionine biosynthesis, aspartate => homoserine => methionine (module M00017, complete in this genome)]
(1) L-Aspartate => 4-Phospho-L-aspartate. Reaction R00480 (lysC, SG34_024325, SG34_029145, thrA, metL), as in step 1 of module M00016.
(2) 4-Phospho-L-aspartate => L-Aspartate 4-semialdehyde. Reaction R02291 (SG34_019615), as in step 2 of module M00016.
(3) L-Aspartate 4-semialdehyde => L-Homoserine. L-Homoserine + NAD+ <=> L-Aspartate 4-semialdehyde + NADH + H+ (R01773, EC 1.1.1.3). Catalysed by bifunctional aspartokinase / homoserine dehydrogenase 1: thrA; bifunctional aspartokinase / homoserine dehydrogenase 2: metL. Alternatively: L-Homoserine + NADP+ <=> L-Aspartate 4-semialdehyde + NADPH + H+ (R01775, EC 1.1.1.3). Catalysed by bifunctional aspartokinase / homoserine dehydrogenase 1: thrA; bifunctional aspartokinase / homoserine dehydrogenase 2: metL.
(4) L-Homoserine => O-Succinyl-L-homoserine. Succinyl-CoA + L-Homoserine <=> CoA + O-Succinyl-L-homoserine (R01777, EC 2.3.1.46). Catalysed by homoserine O-succinyltransferase/O-acetyltransferase: metA (SG34_005635).
(5) O-Succinyl-L-homoserine => L-Cystathionine. O-Succinyl-L-homoserine + L-Cysteine <=> L-Cystathionine + Succinate (R03260, EC 2.5.1.48). Catalysed by cystathionine gamma-synthase: metB (SG34_026185).
(6) From the product of step 3: L-Homoserine => O-Phospho-L-homoserine. ATP + L-Homoserine <=> ADP + O-Phospho-L-homoserine (R01771, EC 2.7.1.39). Catalysed by homoserine kinase: thrB (SG34_004690).
(7) O-Phospho-L-homoserine => L-Cystathionine. Reaction R13363. No gene is listed for this step.
(8) L-Cystathionine => L-Homocysteine. L-Cystathionine + H2O <=> L-Homocysteine + Ammonia + Pyruvate (R01286, EC 4.4.1.13). Catalysed by cysteine-S-conjugate beta-lyase: SG34_011320, SG34_017220; cysteine-S-conjugate beta-lyase: SG34_033525.
(9) L-Homocysteine => L-Methionine. 5-Methyltetrahydrofolate + L-Homocysteine <=> Tetrahydrofolate + L-Methionine (R00946, EC 2.1.1.13). Catalysed by 5-methyltetrahydrofolate--homocysteine methyltransferase: metH (SG34_005640). Alternatively: 5-Methyltetrahydropteroyltri-L-glutamate + L-Homocysteine <=> Tetrahydropteroyltri-L-glutamate + L-Methionine (R04405, EC 2.1.1.14). Catalysed by 5-methyltetrahydropteroyltriglutamate--homocysteine methyltransferase: metE (SG34_025355).

[Histidine biosynthesis, PRPP => histidine (module M00026, complete in this genome)]
(1) 5-Phospho-alpha-D-ribose 1-diphosphate => 1-(5-Phospho-D-ribosyl)-ATP. 1-(5-Phospho-D-ribosyl)-ATP + Diphosphate <=> ATP + 5-Phospho-alpha-D-ribose 1-diphosphate (R01071, EC 2.4.2.17). Catalysed by ATP phosphoribosyltransferase: hisG (SG34_019355).
(2) 1-(5-Phospho-D-ribosyl)-ATP => Phosphoribosyl-AMP. 1-(5-Phospho-D-ribosyl)-ATP + H2O <=> Phosphoribosyl-AMP + Diphosphate (R04035, EC 3.6.1.31). Catalysed by phosphoribosyl-AMP cyclohydrolase / phosphoribosyl-ATP pyrophosphohydrolase: SG34_019390.
(3) Phosphoribosyl-AMP => 5-(5-Phospho-D-ribosylaminoformimino)-1-(5-phosphoribosyl)-imidazole-4-carboxamide. Phosphoribosyl-AMP + H2O <=> 5-(5-Phospho-D-ribosylaminoformimino)-1-(5-phosphoribosyl)-imidazole-4-carboxamide (R04037, EC 3.5.4.19). Catalysed by phosphoribosyl-AMP cyclohydrolase / phosphoribosyl-ATP pyrophosphohydrolase: SG34_019390.
(4) 5-(5-Phospho-D-ribosylaminoformimino)-1-(5-phosphoribosyl)-imidazole-4-carboxamide <=> N-(5'-Phospho-D-1'-ribulosylformimino)-5-amino-1-(5''-phospho-D-ribosyl)-4-imidazolecarboxamide (R04640, EC 5.3.1.16). Catalysed by phosphoribosylformimino-5-aminoimidazole carboxamide ribotide isomerase: hisA (SG34_019380).
(5) N-(5'-Phospho-D-1'-ribulosylformimino)-5-amino-1-(5''-phospho-D-ribosyl)-4-imidazolecarboxamide => D-erythro-1-(Imidazol-4-yl)glycerol 3-phosphate. N-(5'-Phospho-D-1'-ribulosylformimino)-5-amino-1-(5''-phospho-D-ribosyl)-4-imidazolecarboxamide + L-Glutamine <=> D-erythro-1-(Imidazol-4-yl)glycerol 3-phosphate + 1-(5'-Phosphoribosyl)-5-amino-4-imidazolecarboxamide + L-Glutamate (R04558, EC 4.3.2.10). Catalysed by imidazole glycerol-phosphate synthase subunit HisF: hisF (SG34_019385); imidazole glycerol-phosphate synthase subunit HisH: hisH (SG34_019375).
(6) D-erythro-1-(Imidazol-4-yl)glycerol 3-phosphate => 3-(Imidazol-4-yl)-2-oxopropyl phosphate. D-erythro-1-(Imidazol-4-yl)glycerol 3-phosphate <=> 3-(Imidazol-4-yl)-2-oxopropyl phosphate + H2O (R03457, EC 4.2.1.19). Catalysed by imidazoleglycerol-phosphate dehydratase / histidinol-phosphatase: hisB (SG34_019370).
(7) 3-(Imidazol-4-yl)-2-oxopropyl phosphate => L-Histidinol phosphate. L-Histidinol phosphate + 2-Oxoglutarate <=> 3-(Imidazol-4-yl)-2-oxopropyl phosphate + L-Glutamate (R03243, EC 2.6.1.9). Catalysed by histidinol-phosphate aminotransferase: hisC (SG34_019365), hisC (SG34_030180).
(8) L-Histidinol phosphate => L-Histidinol. L-Histidinol phosphate + H2O <=> L-Histidinol + Orthophosphate (R03013, EC 3.1.3.15). Catalysed by imidazoleglycerol-phosphate dehydratase / histidinol-phosphatase: hisB.
(9) L-Histidinol => L-Histidinal. L-Histidinol + NAD+ <=> L-Histidinal + NADH + H+ (R03012, EC 1.1.1.23). Catalysed by histidinol dehydrogenase: hisD (SG34_019360).
(10) L-Histidinal => L-Histidine. L-Histidinal + H2O + NAD+ <=> L-Histidine + NADH + H+ (R01163, EC 1.1.1.23). Catalysed by histidinol dehydrogenase: hisD.

[Shikimate pathway, phosphoenolpyruvate + erythrose-4P => chorismate (module M00022, complete in this genome)]
(1) Phosphoenolpyruvate + D-Erythrose 4-phosphate => 2-Dehydro-3-deoxy-D-arabino-heptonate 7-phosphate. Phosphoenolpyruvate + D-Erythrose 4-phosphate + H2O <=> 2-Dehydro-3-deoxy-D-arabino-heptonate 7-phosphate + Orthophosphate (R01826, EC 2.5.1.54). Catalysed by 3-deoxy-7-phosphoheptulonate synthase: SG34_006220, SG34_015725, aroG (SG34_017130); 3-deoxy-7-phosphoheptulonate synthase: aroF (SG34_011845).
(2) 2-Dehydro-3-deoxy-D-arabino-heptonate 7-phosphate => 3-Dehydroquinate. 2-Dehydro-3-deoxy-D-arabino-heptonate 7-phosphate <=> 3-Dehydroquinate + Orthophosphate (R03083, EC 4.2.3.4). Catalysed by 3-dehydroquinate synthase: aroB (SG34_026100).
(3) 3-Dehydroquinate => 3-Dehydroshikimate. 3-Dehydroquinate <=> 3-Dehydroshikimate + H2O (R03084, EC 4.2.1.10). Catalysed by 3-dehydroquinate dehydratase II: aroQ (SG34_025045).
(4) 3-Dehydroshikimate => Shikimate. Shikimate + NADP+ <=> 3-Dehydroshikimate + NADPH + H+ (R02413, EC 1.1.1.25). Catalysed by shikimate dehydrogenase: aroE (SG34_029390).
(5) Shikimate => Shikimate 3-phosphate. ATP + Shikimate <=> ADP + Shikimate 3-phosphate (R02412, EC 2.7.1.71). Catalysed by shikimate kinase: aroK (SG34_026105).
(6) Shikimate 3-phosphate => 5-O-(1-Carboxyvinyl)-3-phosphoshikimate. Phosphoenolpyruvate + Shikimate 3-phosphate <=> Orthophosphate + 5-O-(1-Carboxyvinyl)-3-phosphoshikimate (R03460, EC 2.5.1.19). Catalysed by 3-phosphoshikimate 1-carboxyvinyltransferase: aroA (SG34_016400).
(7) 5-O-(1-Carboxyvinyl)-3-phosphoshikimate => Chorismate. 5-O-(1-Carboxyvinyl)-3-phosphoshikimate <=> Chorismate + Orthophosphate (R01714, EC 4.2.3.5). Catalysed by chorismate synthase: aroC (SG34_021250).

[Tryptophan biosynthesis, chorismate => tryptophan (module M00023, complete in this genome)]
(1) Chorismate => Anthranilate. Chorismate + Ammonia <=> Anthranilate + Pyruvate + H2O (R00985, EC 4.1.3.27). Catalysed by anthranilate synthase component I: SG34_011840; anthranilate synthase component II: SG34_011835. Alternatively: Chorismate + L-Glutamine <=> Anthranilate + Pyruvate + L-Glutamate (R00986, EC 4.1.3.27). Catalysed by anthranilate synthase component I: SG34_011840; anthranilate synthase component II: SG34_011835.
(2) Anthranilate => N-(5-Phospho-D-ribosyl)anthranilate. N-(5-Phospho-D-ribosyl)anthranilate + Diphosphate <=> Anthranilate + 5-Phospho-alpha-D-ribose 1-diphosphate (R01073, EC 2.4.2.18). Catalysed by anthranilate phosphoribosyltransferase: trpD (SG34_011830), trpD (SG34_029810).
(3) N-(5-Phospho-D-ribosyl)anthranilate <=> 1-(2-Carboxyphenylamino)-1-deoxy-D-ribulose 5-phosphate (R03509, EC 5.3.1.24). Catalysed by phosphoribosylanthranilate isomerase: SG34_029820; indole-3-glycerol phosphate synthase / phosphoribosylanthranilate isomerase: trpCF (SG34_011825).
(4) 1-(2-Carboxyphenylamino)-1-deoxy-D-ribulose 5-phosphate => Indoleglycerol phosphate. 1-(2-Carboxyphenylamino)-1-deoxy-D-ribulose 5-phosphate <=> Indoleglycerol phosphate + CO2 + H2O (R03508, EC 4.1.1.48). Catalysed by indole-3-glycerol phosphate synthase: trpC (SG34_029880); indole-3-glycerol phosphate synthase / phosphoribosylanthranilate isomerase: trpCF.
(5) Indoleglycerol phosphate => L-Tryptophan. L-Serine + Indoleglycerol phosphate <=> L-Tryptophan + D-Glyceraldehyde 3-phosphate + H2O (R02722, EC 4.2.1.20). Catalysed by tryptophan synthase alpha chain: trpA (SG34_011815), SG34_029825; tryptophan synthase beta chain: trpB (SG34_011820), trpB (SG34_029830).

[Glycolysis, core module involving three-carbon compounds (module M00002, complete in this genome)]
(1) Glycerone phosphate <=> D-Glyceraldehyde 3-phosphate. D-Glyceraldehyde 3-phosphate <=> Glycerone phosphate (R01015, EC 5.3.1.1). Catalysed by triosephosphate isomerase (TIM): SG34_017730.
(2) D-Glyceraldehyde 3-phosphate <=> 3-Phospho-D-glyceroyl phosphate. D-Glyceraldehyde 3-phosphate + Orthophosphate + NAD+ <=> 3-Phospho-D-glyceroyl phosphate + NADH + H+ (R01061, EC 1.2.1.12). Catalysed by glyceraldehyde 3-phosphate dehydrogenase (phosphorylating): SG34_016625, gap (SG34_016640).
(3) 3-Phospho-D-glyceroyl phosphate <=> 3-Phospho-D-glycerate. ATP + 3-Phospho-D-glycerate <=> ADP + 3-Phospho-D-glyceroyl phosphate (R01512, EC 2.7.2.3). Catalysed by phosphoglycerate kinase: SG34_022110.
(4) 3-Phospho-D-glycerate <=> 2-Phospho-D-glycerate. 2-Phospho-D-glycerate <=> 3-Phospho-D-glycerate (R01518, EC 5.4.2.12). Catalysed by 2,3-bisphosphoglycerate-independent phosphoglycerate mutase: SG34_027440.
(5) 2-Phospho-D-glycerate <=> Phosphoenolpyruvate. 2-Phospho-D-glycerate <=> Phosphoenolpyruvate + H2O (R00658, EC 4.2.1.11). Catalysed by enolase 1/2/3: eno (SG34_005545).
(6) Phosphoenolpyruvate => Pyruvate. ATP + Pyruvate <=> ADP + Phosphoenolpyruvate (R00200, EC 2.7.1.40). Catalysed by pyruvate kinase: pyk (SG34_016675), SG34_031280.

[Ornithine biosynthesis, glutamate => ornithine (module M00028, complete in this genome)]
(1) L-Glutamate => N-Acetyl-L-glutamate. Acetyl-CoA + L-Glutamate <=> CoA + N-Acetyl-L-glutamate (R00259, EC 2.3.1.1). Catalysed by argininosuccinate lyase / amino-acid N-acetyltransferase: argH (SG34_026140).
(2) N-Acetyl-L-glutamate => N-Acetyl-L-glutamate 5-phosphate. ATP + N-Acetyl-L-glutamate <=> ADP + N-Acetyl-L-glutamate 5-phosphate (R02649, EC 2.7.2.8). Catalysed by acetylglutamate kinase: argB (SG34_026155).
(3) N-Acetyl-L-glutamate 5-phosphate => N-Acetyl-L-glutamate 5-semialdehyde. N-Acetyl-L-glutamate 5-semialdehyde + Orthophosphate + NADP+ <=> N-Acetyl-L-glutamate 5-phosphate + NADPH + H+ (R03443, EC 1.2.1.38). Catalysed by N-acetyl-gamma-glutamyl-phosphate reductase: argC (SG34_026160).
(4) N-Acetyl-L-glutamate 5-semialdehyde => N-Acetylornithine. N-Acetylornithine + 2-Oxoglutarate <=> N-Acetyl-L-glutamate 5-semialdehyde + L-Glutamate (R02283, EC 2.6.1.11). Catalysed by acetylornithine/N-succinyldiaminopimelate aminotransferase: SG34_002080.
(5) N-Acetylornithine => L-Ornithine. N-Acetylornithine + H2O <=> Acetate + L-Ornithine (R00669, EC 3.5.1.16). Catalysed by acetylornithine deacetylase: argE (SG34_026165).

[Pentose phosphate pathway, non-oxidative phase, fructose-6P => ribose-5P (module M00007, complete in this genome)]
(1) D-Fructose 6-phosphate + D-Glyceraldehyde 3-phosphate <=> D-Erythrose 4-phosphate + D-Xylulose 5-phosphate (R01067, EC 2.2.1.1). Catalysed by transketolase: tkt (SG34_022095), SG34_031395, SG34_031400.
(2) D-Erythrose 4-phosphate + D-Fructose 6-phosphate <=> Sedoheptulose 7-phosphate + D-Glyceraldehyde 3-phosphate. Sedoheptulose 7-phosphate + D-Glyceraldehyde 3-phosphate <=> D-Erythrose 4-phosphate + D-Fructose 6-phosphate (R08575, EC 2.2.1.2). Catalysed by transaldolase: tal (SG34_005330).
(3) Sedoheptulose 7-phosphate + D-Glyceraldehyde 3-phosphate <=> D-Ribose 5-phosphate + D-Xylulose 5-phosphate (R01641, EC 2.2.1.1). Catalysed by transketolase: tkt, SG34_031395, SG34_031400.
(4) D-Xylulose 5-phosphate <=> D-Ribulose 5-phosphate. D-Ribulose 5-phosphate <=> D-Xylulose 5-phosphate (R01529, EC 5.1.3.1). Catalysed by ribulose-phosphate 3-epimerase: rpe (SG34_026075).
(5) D-Ribulose 5-phosphate <=> D-Ribose 5-phosphate. D-Ribose 5-phosphate <=> D-Ribulose 5-phosphate (R01056, EC 5.3.1.6). Catalysed by ribose 5-phosphate isomerase A: rpiA (SG34_021505).

[Citrate cycle, first carbon oxidation, oxaloacetate => 2-oxoglutarate (module M00010, complete in this genome)]
(1) Oxaloacetate + Acetyl-CoA => Citrate. Citrate + CoA <=> Acetyl-CoA + H2O + Oxaloacetate (R00351, EC 2.3.3.1, 2.3.3.5). Catalysed by citrate synthase: SG34_009230; 2-methylcitrate synthase: prpC (SG34_002805).
(2) Citrate => Isocitrate. Citrate <=> cis-Aconitate + H2O (R01325, EC 4.2.1.3). Catalysed by aconitate hydratase 2 / 2-methylisocitrate dehydratase: acnB (SG34_003760). Then: Isocitrate <=> cis-Aconitate + H2O (R01900, EC 4.2.1.3). Catalysed by aconitate hydratase 2 / 2-methylisocitrate dehydratase: acnB. Alternatively: Citrate <=> Isocitrate (R01324, EC 4.2.1.3). Catalysed by aconitate hydratase 2 / 2-methylisocitrate dehydratase: acnB.
(3) Isocitrate => 2-Oxoglutarate. Isocitrate + NADP+ <=> Oxalosuccinate + NADPH + H+ (R01899, EC 1.1.1.42). Catalysed by isocitrate dehydrogenase: icd (SG34_015530), SG34_015535. Then: Oxalosuccinate <=> 2-Oxoglutarate + CO2 (R00268, EC 1.1.1.42). Catalysed by isocitrate dehydrogenase: icd, SG34_015535. Alternatively: Isocitrate + NADP+ <=> 2-Oxoglutarate + CO2 + NADPH + H+ (R00267, EC 1.1.1.42). Catalysed by isocitrate dehydrogenase: icd, SG34_015535. Alternatively: Isocitrate + NAD+ <=> 2-Oxoglutarate + CO2 + NADH + H+ (R00709, EC 1.1.1.41). Catalysed by isocitrate dehydrogenase (NAD+): SG34_008435.

[Serine biosynthesis, glycerate-3P => serine (module M00020, complete in this genome)]
(1) 3-Phospho-D-glycerate <=> 3-Phosphonooxypyruvate. 3-Phospho-D-glycerate + NAD+ <=> 3-Phosphonooxypyruvate + NADH + H+ (R01513, EC 1.1.1.95). Catalysed by D-3-phosphoglycerate dehydrogenase / 2-oxoglutarate reductase: serA (SG34_021510).
(2) 3-Phosphonooxypyruvate <=> O-Phospho-L-serine. O-Phospho-L-serine + 2-Oxoglutarate <=> 3-Phosphonooxypyruvate + L-Glutamate (R04173, EC 2.6.1.52). Catalysed by phosphoserine aminotransferase: serC (SG34_016405).
(3) O-Phospho-L-serine => L-Serine. O-Phospho-L-serine + H2O <=> L-Serine + Orthophosphate (R00582, EC 3.1.3.3). Catalysed by phosphoserine phosphatase: serB (SG34_005655).

[Proline biosynthesis, glutamate => proline (module M00015, complete in this genome)]
(1) L-Glutamate => L-Glutamyl 5-phosphate. ATP + L-Glutamate <=> ADP + L-Glutamyl 5-phosphate (R00239, EC 2.7.2.11). Catalysed by glutamate 5-kinase: proB (SG34_000825).
(2) L-Glutamyl 5-phosphate => L-Glutamate 5-semialdehyde. L-Glutamate 5-semialdehyde + Orthophosphate + NADP+ <=> L-Glutamyl 5-phosphate + NADPH + H+ (R03313, EC 1.2.1.41). Catalysed by glutamate-5-semialdehyde dehydrogenase: SG34_000830.
(3) L-Glutamate 5-semialdehyde => (S)-1-Pyrroline-5-carboxylate. L-Glutamate 5-semialdehyde <=> (S)-1-Pyrroline-5-carboxylate + H2O (R03314). Non-enzymatic.
(4) (S)-1-Pyrroline-5-carboxylate => L-Proline. L-Proline + NADP+ <=> (S)-1-Pyrroline-5-carboxylate + NADPH + H+ (R01251, EC 1.5.1.2). Catalysed by pyrroline-5-carboxylate reductase: SG34_006845.

[Arginine biosynthesis, ornithine => arginine (module M00844, complete in this genome)]
(1) Carbamoyl phosphate + L-Ornithine => L-Citrulline. Carbamoyl phosphate + L-Ornithine <=> Orthophosphate + L-Citrulline (R01398, EC 2.1.3.3). Catalysed by ornithine carbamoyltransferase: SG34_026150.
(2) L-Citrulline + L-Aspartate => N-(L-Arginino)succinate. ATP + L-Citrulline + L-Aspartate <=> AMP + Diphosphate + N-(L-Arginino)succinate (R01954, EC 6.3.4.5). Catalysed by argininosuccinate synthase: SG34_026145.
(3) N-(L-Arginino)succinate => L-Arginine + Fumarate. N-(L-Arginino)succinate <=> Fumarate + L-Arginine (R01086, EC 4.3.2.1). Catalysed by argininosuccinate lyase / amino-acid N-acetyltransferase: argH.

[Cysteine biosynthesis, serine => cysteine (module M00021, complete in this genome)]
(1) L-Serine => O-Acetyl-L-serine. L-Serine + Acetyl-CoA <=> O-Acetyl-L-serine + CoA (R00586, EC 2.3.1.30). Catalysed by serine O-acetyltransferase: cysE (SG34_022860), SG34_027515.
(2) O-Acetyl-L-serine + Hydrogen sulfide => L-Cysteine. O-Acetyl-L-serine + Hydrogen sulfide <=> L-Cysteine + Acetate (R00897, EC 2.5.1.47). Catalysed by cysteine synthase: SG34_012365, cysK (SG34_018765).

[Phenylalanine biosynthesis, chorismate => phenylpyruvate => phenylalanine (module M00024, partly present)]
(1) Chorismate <=> Prephenate (R01715, EC 5.4.99.5). Catalysed by chorismate mutase / prephenate dehydratase: pheA (SG34_022650); chorismate mutase / prephenate dehydrogenase: tyrA (SG34_006225).
(2) Prephenate => Phenylpyruvate. Prephenate <=> Phenylpyruvate + H2O + CO2 (R01373, EC 4.2.1.51, 4.2.1.91). Catalysed by cyclohexadienyl dehydratase: aroQ (SG34_013955); chorismate mutase / prephenate dehydratase: pheA.
(3) Phenylpyruvate => L-Phenylalanine. L-Phenylalanine + 2-Oxoglutarate <=> Phenylpyruvate + L-Glutamate (R00694, EC 2.6.1.1, 2.6.1.9). Catalysed by aspartate aminotransferase: SG34_001015; histidinol-phosphate aminotransferase: hisC.

[Tyrosine biosynthesis, chorismate => HPP => tyrosine (module M00025, partly present)]
(1) Chorismate => Prephenate. Reaction R01715 (pheA, tyrA), as in step 1 of module M00024.
(2) Prephenate => 3-(4-Hydroxyphenyl)pyruvate. Prephenate + NAD+ <=> 3-(4-Hydroxyphenyl)pyruvate + CO2 + NADH + H+ (R01728, EC 1.3.1.12). Catalysed by chorismate mutase / prephenate dehydrogenase: tyrA.
(3) 3-(4-Hydroxyphenyl)pyruvate => L-Tyrosine. L-Tyrosine + 2-Oxoglutarate <=> 3-(4-Hydroxyphenyl)pyruvate + L-Glutamate (R00734, EC 2.6.1.1, 2.6.1.9). Catalysed by aspartate aminotransferase: SG34_001015; histidinol-phosphate aminotransferase: hisC.

[Isoleucine biosynthesis, pyruvate => 2-oxobutanoate (module M00535, partly present)]
(1) Pyruvate => (R)-2-Methylmalate. Reaction R07399. No gene is listed for this step.
(2) (R)-2-Methylmalate => 2-Methylmaleate. (R)-2-Methylmalate <=> 2-Methylmaleate + H2O (R03896, EC 4.2.1.35). Catalysed by 3-isopropylmalate/(R)-2-methylmalate dehydratase large subunit: leuC (SG34_023305); 3-isopropylmalate/(R)-2-methylmalate dehydratase small subunit: leuD (SG34_023310).
(3) 2-Methylmaleate => D-erythro-3-Methylmalate. 2-Methylmaleate + H2O <=> D-erythro-3-Methylmalate (R03898, EC 4.2.1.35). Catalysed by 3-isopropylmalate/(R)-2-methylmalate dehydratase large subunit: leuC; 3-isopropylmalate/(R)-2-methylmalate dehydratase small subunit: leuD.
(4) D-erythro-3-Methylmalate => 2-Oxobutanoate. 2-Oxobutanoate + CO2 + NADH + H+ <=> D-erythro-3-Methylmalate + NAD+ (R00994, EC 1.1.1.85). Catalysed by 3-isopropylmalate dehydrogenase: leuB (SG34_023300).

[Formaldehyde assimilation, ribulose monophosphate pathway (module M00345, partly present)]
(1) D-Ribulose 5-phosphate + Formaldehyde <=> D-arabino-Hex-3-ulose 6-phosphate. Reaction R05338. No gene is listed for this step.
(2) D-arabino-Hex-3-ulose 6-phosphate <=> D-Fructose 6-phosphate. Reaction R05339. No gene is listed for this step.
(3) D-Fructose 6-phosphate <=> D-Fructose 1,6-bisphosphate. ATP + D-Fructose 6-phosphate <=> ADP + D-Fructose 1,6-bisphosphate (R00756, EC 2.7.1.11). Catalysed by 6-phosphofructokinase 1: SG34_016700.
(4) D-Fructose 1,6-bisphosphate <=> D-Glyceraldehyde 3-phosphate. D-Fructose 1,6-bisphosphate <=> Glycerone phosphate + D-Glyceraldehyde 3-phosphate (R01068, EC 4.1.2.13). Catalysed by fructose-bisphosphate aldolase, class I: SG34_022115; fructose-bisphosphate aldolase, class II: SG34_022120.

[Further reactions]
N-Acetyl-L-citrulline => L-Citrulline. N-Acetyl-L-citrulline + H2O <=> Acetate + L-Citrulline (R09107, EC 3.5.1.16). Catalysed by acetylornithine deacetylase: argE.
L-Threonine => 2-Oxobutanoate. L-Threonine <=> 2-Oxobutanoate + Ammonia (R00996, EC 4.3.1.19). Catalysed by threonine dehydratase: ilvA (SG34_000870), SG34_011460.
L-Methionine => S-Adenosyl-L-methionine. Orthophosphate + Diphosphate + S-Adenosyl-L-methionine <=> ATP + L-Methionine + H2O (R00177, EC 2.5.1.6). Catalysed by S-adenosylmethionine synthetase: SG34_006890.
S-Adenosyl-L-homocysteine => S-Ribosyl-L-homocysteine. S-Adenosyl-L-homocysteine + H2O <=> S-Ribosyl-L-homocysteine + Adenine (R00194, EC 3.2.2.9). Catalysed by adenosylhomocysteine nucleosidase: mtnN (SG34_026420).
O-Phospho-L-homoserine => L-Threonine. O-Phospho-L-homoserine + H2O <=> L-Threonine + Orthophosphate (R01466, EC 4.2.3.1). Catalysed by threonine synthase: thrC (SG34_004695).
L-Arogenate => L-Phenylalanine. L-Arogenate <=> L-Phenylalanine + H2O + CO2 (R00691, EC 4.2.1.51, 4.2.1.91). Catalysed by cyclohexadienyl dehydratase: aroQ; chorismate mutase / prephenate dehydratase: pheA.
L-Serine + L-Homocysteine => L-Cystathionine. L-Serine + L-Homocysteine <=> L-Cystathionine + H2O (R01290, EC 4.2.1.22). Catalysed by cystathionine beta-synthase: SG34_030165.
D-Ribose 5-phosphate => 5-Phospho-alpha-D-ribose 1-diphosphate. ATP + D-Ribose 5-phosphate <=> AMP + 5-Phospho-alpha-D-ribose 1-diphosphate (R01049, EC 2.7.6.1). Catalysed by ribose-phosphate pyrophosphokinase: SG34_008360, SG34_008655.
L-Aspartate 4-semialdehyde => L-2,4-Diaminobutanoate. L-Glutamate + L-Aspartate 4-semialdehyde <=> 2-Oxoglutarate + L-2,4-Diaminobutanoate (R06977, EC 2.6.1.76). Catalysed by diaminobutyrate-2-oxoglutarate transaminase: SG34_029150.
3-Methyl-2-oxobutanoic acid => alpha-Isopropylmalate. alpha-Isopropylmalate + CoA <=> Acetyl-CoA + 3-Methyl-2-oxobutanoic acid + H2O (R01213, EC 2.3.3.13). Catalysed by 2-isopropylmalate synthase: leuA (SG34_023295).
alpha-Isopropylmalate => (2R,3S)-3-Isopropylmalate. (2R,3S)-3-Isopropylmalate <=> alpha-Isopropylmalate (R10170, EC 4.2.1.33). Catalysed by 3-isopropylmalate/(R)-2-methylmalate dehydratase large subunit: leuC; 3-isopropylmalate/(R)-2-methylmalate dehydratase small subunit: leuD.
(2R,3S)-3-Isopropylmalate => 4-Methyl-2-oxopentanoate. (2R,3S)-3-Isopropylmalate + NAD+ <=> 4-Methyl-2-oxopentanoate + CO2 + NADH + H+ (R10052, EC 1.1.1.85). Catalysed by 3-isopropylmalate dehydrogenase: leuB.
L-Aspartate <=> Oxaloacetate. L-Aspartate + 2-Oxoglutarate <=> Oxaloacetate + L-Glutamate (R00355, EC 2.6.1.1). Catalysed by aspartate aminotransferase: SG34_001015.
L-Aspartate => L-Asparagine. ATP + L-Aspartate + L-Glutamine + H2O <=> AMP + Diphosphate + L-Asparagine + L-Glutamate (R00578, EC 6.3.5.4). Catalysed by asparagine synthase (glutamine-hydrolysing): asnB (SG34_003850), asnB (SG34_012595), asnB (SG34_033330).
L-Glutamate => L-Glutamine. ATP + L-Glutamate + Ammonia <=> ADP + Orthophosphate + L-Glutamine (R00253, EC 6.3.1.2). Catalysed by glutamine synthetase: SG34_002165, glnA (SG34_025910).
L-Glutamine => L-Glutamate. 2 L-Glutamate + NADP+ <=> L-Glutamine + 2-Oxoglutarate + NADPH + H+ (R00114, EC 1.4.1.13). Catalysed by glutamate synthase (NADPH) large chain: gltB (SG34_027275); glutamate synthase (NADPH) small chain: SG34_027280.
L-Threonine <=> Glycine. L-Threonine <=> Glycine + Acetaldehyde (R00751, EC 4.1.2.48). Catalysed by threonine aldolase: ltaE (SG34_023735).
Glycine <=> L-Serine. 5,10-Methylenetetrahydrofolate + Glycine + H2O <=> Tetrahydrofolate + L-Serine (R00945, EC 2.1.2.1). Catalysed by glycine hydroxymethyltransferase: SG34_005960.
L-Serine => Pyruvate. L-Serine <=> Pyruvate + Ammonia (R00220, EC 4.3.1.17, 4.3.1.19). Catalysed by L-serine dehydratase: SG34_010755; threonine dehydratase: ilvA, SG34_011460.
(S)-1-Pyrroline-5-carboxylate => L-Proline. L-Proline + NAD+ <=> (S)-1-Pyrroline-5-carboxylate + NADH + H+ (R01248, EC 1.5.1.2). Catalysed by pyrroline-5-carboxylate reductase: SG34_006845.
O-Phospho-L-serine => L-Cysteine. O-Phospho-L-serine + Hydrogen sulfide <=> L-Cysteine + Orthophosphate (R07274, EC 2.5.1.47). Catalysed by cysteine synthase: SG34_012365, cysK.
L-Phenylalanine => L-Tyrosine. Tetrahydrobiopterin + L-Phenylalanine + Oxygen <=> Dihydrobiopterin + L-Tyrosine + H2O (R01795, EC 1.14.16.1). Catalysed by phenylalanine-4-hydroxylase: SG34_008935.
L-Histidinol => L-Histidine. L-Histidinol + 2 NAD+ + H2O <=> L-Histidine + 2 NADH + 2 H+ (R01158, EC 1.1.1.23). Catalysed by histidinol dehydrogenase: hisD.
L-Leucine <=> 4-Methyl-2-oxopentanoate. L-Leucine + 2-Oxoglutarate <=> 4-Methyl-2-oxopentanoate + L-Glutamate (R01090, EC 2.6.1.42). Catalysed by branched-chain amino acid aminotransferase: SG34_000860.

[Modules complete in this genome]
Valine/isoleucine biosynthesis, pyruvate => valine / 2-oxobutanoate => isoleucine (M00019)
Serine biosynthesis, glycerate-3P => serine (M00020)
Cysteine biosynthesis, serine => cysteine (M00021)
Shikimate pathway, phosphoenolpyruvate + erythrose-4P => chorismate (M00022)
Tryptophan biosynthesis, chorismate => tryptophan (M00023)
Histidine biosynthesis, PRPP => histidine (M00026)
Ornithine biosynthesis, glutamate => ornithine (M00028)
Citrate cycle, first carbon oxidation, oxaloacetate => 2-oxoglutarate (M00010)
Glycolysis, core module involving three-carbon compounds (M00002)
PRPP biosynthesis, ribose-5P => PRPP (M00005)
Pentose phosphate pathway, non-oxidative phase, fructose-6P => ribose-5P (M00007)
Proline biosynthesis, glutamate => proline (M00015)
Lysine biosynthesis, succinyl-DAP pathway, aspartate => lysine (M00016)
Methionine biosynthesis, aspartate => homoserine => methionine (M00017)
Threonine biosynthesis, aspartate => homoserine => threonine (M00018)
Isoleucine biosynthesis, threonine => 2-oxobutanoate => isoleucine (M00570)
Leucine biosynthesis, 2-oxoisovalerate => 2-oxoisocaproate (M00432)
Arginine biosynthesis, ornithine => arginine (M00844)
